One subsystem of . (ModelSEED/MicrobiomeNotebooks), a genome-scale metabolic model of Bacteroides ovatus ATCC 8483: 9 reactions and 9 genes.
The model file names no subsystems; reactions are grouped by the subsystem or pathway that their identifiers have in BiGG, VMH, KEGG or MetaCyc, so a group may be only a fragment of its pathway.

1. sn-Glycero-3-phosphocholine glycerophosphohydrolase, EC 3.1.4.2, 3.1.4.46
   H2O + Glycerophosphocholine → H+ + Glycerol-3-phosphate + Choline  (cytosol)
   Genes: EMALNL_05915 or EMALNL_05920 or EMALNL_05990 or EMALNL_06020 or EMALNL_13750 or EMALNL_13760 or EMALNL_14380 or EMALNL_19970

2. sn-Glycerol-3-phosphate:NADP+ 2-oxidoreductase, EC 1.1.1.94
   NADP + Glycerol-3-phosphate ⇌ NADPH + H+ + Glycerone-phosphate  (cytosol)
   Genes: EMALNL_24930

3. sn-Glycerol-3-phosphate:NAD+ 2-oxidoreductase, EC 1.1.1.8, 1.1.1.94
   NAD + Glycerol-3-phosphate ⇌ NADH + H+ + Glycerone-phosphate  (cytosol)
   Genes: EMALNL_24930

4. Geranylgeranyl diphosphate:sn-glyceryl phosphate geranylgeranyltransferase, EC 2.5.1.41
   Glycerol-3-phosphate + Geranylgeranyl diphosphate → sn-3-O-(Geranylgeranyl)glycerol 1-phosphate + PPi  (cytosol)

5. Geranylgeranyl diphosphate:sn-3-O-(geranylgeranyl)glycerol 1-phosphate geranylgeranyltransferase, EC 2.5.1.42
   Geranylgeranyl diphosphate + sn-3-O-(Geranylgeranyl)glycerol 1-phosphate → 2,3-Bis-O-(geranylgeranyl)glycerol 1-phosphate + PPi + H+  (cytosol)

6. CTP:2,3-bis-O-(geranylgeranyl)-sn-glycerol-1-phosphatecytidylyltransferase, EC 2.7.7.67
   CTP + 2,3-Bis-O-(geranylgeranyl)glycerol 1-phosphate → PPi + CDP-2,3-bis-O-(geranylgeranyl)-sn-glycerol  (cytosol)

7. CDP-2,3-bis-O-(geranylgeranyl)-sn-glycerol:L-serine 2,3-bis-O-(geranylgeranyl)-sn-glycerol phosphotransferase, EC 2.7.8.38
   CDP-2,3-bis-O-(geranylgeranyl)-sn-glycerol + L-Serine → CMP + H+ + (2S,8S,12E,16E,20E)-2-azaniumyl-13,17,21,25-tetramethyl-5-oxido-8-{[(2E,6E,10E)-3,7,11,15-tetramethylhexadeca-2,6,10,14-tetraen-1-yl]oxy}-4,6,10-trioxa-5-phosphahexacosa-12,16,20,24-tetraen-1-oate 5-oxide  (cytosol)

8. 2,3-bis-(O-phytany)l-sn-glycerol 1-phosphate:NAD+ oxidoreductase, EC 1.3.1.101
   8 NADH + 8 H+ + 2,3-Bis-O-(geranylgeranyl)glycerol 1-phosphate → 8 NAD + (2S)-2,3-bis{[(3R,7R,11R)-3,7,11,15-tetramethylhexadecyl]oxy}propyl phosphate  (cytosol)

9. sn-Glycero-3-phosphoethanolamine glycerophosphohydrolase, EC 3.1.4.2, 3.1.4.46
   H2O + Glycerophosphoethanolamine → H+ + Glycerol-3-phosphate + Aminoethanol  (cytosol)
   Genes: EMALNL_05915 or EMALNL_05920 or EMALNL_05990 or EMALNL_06020 or EMALNL_13750 or EMALNL_13760 or EMALNL_14380 or EMALNL_19970

Genes: EMALNL_24930, EMALNL_05915, EMALNL_05920, EMALNL_05990, EMALNL_06020, EMALNL_13750, EMALNL_13760, EMALNL_14380, EMALNL_19970

Subsystem: Glycerophospholipid metabolism